Gluconeogenesis from L-Malic Acid (SMP0398865)

Organism: Fusobacterium nucleatum subsp. vincentii 3_1_36A2
Category: Metabolite Pathway / Metabolic
Propagated by homology from SMP0000839

Description:
Gluconeogenesis from L-malic acid starts from the introduction of L-malic acid into cytoplasm either through a C4 dicarboxylate / orotate:H+ symporter or a dicarboxylate transporter (succinic acid antiporter). L-malic acid is then metabolized through 3 possible ways: NAD driven malate dehydrogenase resulting in oxalacetic acid, NADP driven malate dehydrogenase B resulting pyruvic acid or malate dehydrogenase, NAD-requiring resulting in pyruvic acid. Oxalacetic acid is processed by phosphoenolpyruvate carboxykinase (ATP driven) while pyruvic acid is processed by phosphoenolpyruvate synthetase resulting in phosphoenolpyruvic acid. This compound is dehydrated by enolase resulting in an 2-phosphoglyceric acid which is then isomerized by 2,3-bisphosphoglycerate-independent phosphoglycerate mutase resulting in a 3-phosphoglyceric acid which is phosphorylated by an ATP driven phosphoglycerate kinase resulting in a glyceric acid 1,3-biphosphate. This compound undergoes an NADH driven glyceraldehyde 3-phosphate dehydrogenase reaction resulting in a D-Glyceraldehyde 3-phosphate which is first isomerized into dihydroxyacetone phosphate through an triosephosphate isomerase. D-glyceraldehyde 3-phosphate and Dihydroxyacetone phosphate react through a fructose biphosphate aldolase protein complex resulting in a fructose 1,6-biphosphate. Fructose 1,6-biphosphateis is metabolized by a fructose-1,6-bisphosphatase resulting in a Beta-D-fructofuranose 6-phosphate which is then isomerized into a Beta-D-glucose 6-phosphate through a glucose-6-phosphate isomerase.